Amino sugar and nucleotide sugar metabolism in Lactobacillus acidophilus
Subsystem of Lactobacillus acidophilus ATCC 4356 (Tjmoutinho/Lactobacillus), a genome-scale metabolic model of Lactobacillus acidophilus. It holds 12 reactions and 14 genes.
The model file names no subsystems; reactions are grouped by the subsystem or pathway that their identifiers have in BiGG, VMH, KEGG or MetaCyc, so a group may be only a fragment of its pathway.

1. CDP-3,6-dideoxy-D-glucose 2-epimerase, EC 5.1.3.10
   CDPparatose <=> CDPtyvelose  (cytosol)
   Genes: 1579_._22_._peg_._1692 or 1579_._22_._peg_._614 or 1579_._22_._peg_._615 or 1579_._22_._peg_._616 or 1579_._22_._peg_._617

2. N-Acetyl-D-glucosamine-6-phosphate amidohydrolase, EC 3.5.1.25
   H2O + N-Acetyl-D-glucosamine 6-phosphate <=> Acetate + D-Glucosamine phosphate  (cytosol)
   Genes: 1579_._22_._peg_._164

3. D-glucosamine-6-phosphate aminohydrolase (ketol isomerizing), EC 3.5.99.6
   H2O + D-Glucosamine phosphate => NH3 + D-fructose-6-phosphate  (cytosol)
   Genes: 1579_._22_._peg_._1900

4. D-Glucosamine 1-phosphate 1,6-phosphomutase, EC 5.4.2.10
   D-Glucosamine1-phosphate <=> D-Glucosamine phosphate  (cytosol)
   Genes: 1579_._22_._peg_._714

5. UDP-N-acetylmuramate:NADP+ oxidoreductase, EC 1.1.1.158, 1.3.1.98
   NADP + UDP-MurNAc <=> NADPH + H+ + UDP-N-acetylglucosamine enolpyruvate  (cytosol)
   Genes: 1579_._22_._peg_._707

6. Phosphoenolpyruvate:UDP-N-acetyl-D-glucosamine 1-carboxyvinyl-transferase, EC 2.5.1.7
   UDP-N-acetylglucosamine + Phosphoenolpyruvate <=> Phosphate + UDP-N-acetylglucosamine enolpyruvate  (cytosol)
   Genes: 1579_._22_._peg_._249

7. Acetyl-CoA:D-glucosamine-1-phosphate N-acetyltransferase, EC 2.3.1.157
   Acetyl-CoA + D-Glucosamine1-phosphate => CoA + H+ + N-Acetyl-D-glucosamine1-phosphate  (cytosol)
   Genes: 1579_._22_._peg_._233 and 1579_._22_._peg_._233

8. UTP:N-acetyl-alpha-D-glucosamine-1-phosphate uridylyltransferase, EC 2.7.7.23
   UTP + N-Acetyl-D-glucosamine1-phosphate <=> PPi + UDP-N-acetylglucosamine  (cytosol)
   Genes: (1579_._22_._peg_._233 and 1579_._22_._peg_._233) or 1579_._22_._peg_._679

9. UDP-N-acetyl-D-glucosamine 2-epimerase, EC 3.2.1.183, 5.1.3.14
   H2O + UDP-N-acetylglucosamine => UDP + N-Acetyl-D-mannosamine  (cytosol)
   Genes: 1579_._22_._peg_._1692 or 1579_._22_._peg_._614 or 1579_._22_._peg_._615 or 1579_._22_._peg_._616 or 1579_._22_._peg_._617

10. UDP-N-acetyl-D-glucosamine 4-epimerase, EC 5.1.3.2, 5.1.3.7
   UDP-N-acetylglucosamine <=> UDP-N-acetyl-D-galactosamine  (cytosol)
   Genes: 1579_._22_._peg_._1440

11. UDP-N-acetyl-D-glucosamine 2-epimerase, EC 5.1.3.14
   UDP-N-acetylglucosamine <=> UDP-N-acetyl-D-mannosamine  (cytosol)
   Genes: 1579_._22_._peg_._1692 or 1579_._22_._peg_._614 or 1579_._22_._peg_._615 or 1579_._22_._peg_._616 or 1579_._22_._peg_._617

12. ATP:D-galacturonate 1-phosphotransferase, EC 2.7.1.44
   ATP + D-Galacturonate <=> ADP + H+ + D-Galacturonate 1-phosphate  (cytosol)
   Genes: 1579_._22_._peg_._573

Genes: 1579_._22_._peg_._1692, 1579_._22_._peg_._614, 1579_._22_._peg_._615, 1579_._22_._peg_._616, 1579_._22_._peg_._617, 1579_._22_._peg_._1440, 1579_._22_._peg_._164, 1579_._22_._peg_._1900, 1579_._22_._peg_._707, 1579_._22_._peg_._249, 1579_._22_._peg_._233, 1579_._22_._peg_._573, 1579_._22_._peg_._714, 1579_._22_._peg_._679